A KEGG organism pathway
Organism: Klebsiella quasivariicola (Prokaryotes > Bacteria > Enterobacteria > Klebsiella)
Projected from a reference pathway through KEGG orthologs, so not all of it need apply to this organism.
Only part of this genome's gene assignments is listed here.

Reaction sequence 1:
1) ADP => dADP. dADP + Thioredoxin disulfide + H2O <=> Thioredoxin + ADP (R02017, EC 1.17.4.1). Catalysed by ribonucleoside-diphosphate reductase alpha chain: B8P98_06155, B8P98_08570; ribonucleoside-diphosphate reductase beta chain: nrdF (B8P98_06150), B8P98_08565.
2) dADP <=> dATP. ATP + dADP <=> ADP + dATP (R01137, EC 2.7.4.6). Catalysed by nucleoside-diphosphate kinase: B8P98_07175.
3) New starting compound: GDP => dGDP. dGDP + Thioredoxin disulfide + H2O <=> GDP + Thioredoxin (R02019, EC 1.17.4.1). Catalysed by ribonucleoside-diphosphate reductase alpha chain: B8P98_06155, B8P98_08570; ribonucleoside-diphosphate reductase beta chain: nrdF, B8P98_08565.
4) dGDP <=> dGTP. ATP + dGDP <=> ADP + dGTP (R01857, EC 2.7.4.6). Catalysed by nucleoside-diphosphate kinase: B8P98_07175.
5) New starting compound: CDP => dCDP. dCDP + Thioredoxin disulfide + H2O <=> Thioredoxin + CDP (R02024, EC 1.17.4.1). Catalysed by ribonucleoside-diphosphate reductase alpha chain: B8P98_06155, B8P98_08570; ribonucleoside-diphosphate reductase beta chain: nrdF, B8P98_08565.
6) dCDP <=> dCTP. ATP + dCDP <=> ADP + dCTP (R02326, EC 2.7.4.6). Catalysed by nucleoside-diphosphate kinase: B8P98_07175.
7) New starting compound: UDP <=> dUDP. dUDP + Thioredoxin disulfide + H2O <=> Thioredoxin + UDP (R02018, EC 1.17.4.1). Catalysed by ribonucleoside-diphosphate reductase alpha chain: B8P98_06155, B8P98_08570; ribonucleoside-diphosphate reductase beta chain: nrdF, B8P98_08565.
8) dUDP <=> dUTP. ATP + dUDP <=> ADP + dUTP (R02331, EC 2.7.4.6). Catalysed by nucleoside-diphosphate kinase: B8P98_07175.

Reaction sequence 2:
1) IMP => Xanthosine 5'-phosphate. IMP + NAD+ + H2O <=> Xanthosine 5'-phosphate + NADH + H+ (R01130, EC 1.1.1.205). Catalysed by IMP dehydrogenase: B8P98_07250.
2) Xanthosine 5'-phosphate => GMP. ATP + Xanthosine 5'-phosphate + Ammonia <=> AMP + Diphosphate + GMP (R01230, EC 6.3.5.2). Catalysed by GMP synthase (glutamine-hydrolysing): B8P98_07255, B8P98_07870, B8P98_13470. Alternatively: ATP + Xanthosine 5'-phosphate + L-Glutamine + H2O <=> AMP + Diphosphate + GMP + L-Glutamate (R01231, EC 6.3.5.2). Catalysed by GMP synthase (glutamine-hydrolysing): B8P98_07255, B8P98_07870, B8P98_13470.
3) GMP <=> GDP. ATP + GMP <=> ADP + GDP (R00332, EC 2.7.4.8). Catalysed by guanylate kinase: B8P98_00595.
4) GDP <=> GTP. ATP + GDP <=> ADP + GTP (R00330, EC 2.7.4.6). Catalysed by nucleoside-diphosphate kinase: B8P98_07175.

Reaction sequence 3:
1) IMP => N6-(1,2-Dicarboxyethyl)-AMP. GTP + IMP + L-Aspartate <=> GDP + Orthophosphate + N6-(1,2-Dicarboxyethyl)-AMP (R01135, EC 6.3.4.4). Catalysed by adenylosuccinate synthase: B8P98_25285.
2) N6-(1,2-Dicarboxyethyl)-AMP => AMP. N6-(1,2-Dicarboxyethyl)-AMP <=> Fumarate + AMP (R01083, EC 4.3.2.2). Catalysed by adenylosuccinate lyase: B8P98_17525.
3) AMP <=> ADP. ATP + AMP <=> 2 ADP (R00127, EC 2.7.4.3). Catalysed by adenylate kinase: B8P98_21265.
4) ADP <=> ATP. ATP + NDP <=> ADP + Nucleoside triphosphate (R00331, EC 2.7.4.6). Catalysed by nucleoside-diphosphate kinase: B8P98_07175.

Reaction sequence 4 (genes listed for only part of it):
1) UDP <=> dUDP. Reaction R02018 (B8P98_06155, B8P98_08570, nrdF, B8P98_08565), as in step 7 of reaction sequence 1.
2) dUDP <=> dUTP. Reaction R02331 (B8P98_07175), as in step 8 of reaction sequence 1.
3) dUTP => dUMP. Reaction R02100.
4) dUMP => dTMP. Reaction R02101 or R06613.
5) dTMP => dTDP. ATP + dTMP <=> ADP + dTDP (R02094, EC 2.7.4.9). Catalysed by dTMP kinase: B8P98_17760.
6) dTDP <=> dTTP. ATP + dTDP <=> ADP + dTTP (R02093, EC 2.7.4.6). Catalysed by nucleoside-diphosphate kinase: B8P98_07175.

Reaction sequence 5 (genes listed for only part of it):
1) UMP <=> UDP. Reaction R00158.
2) UDP <=> UTP. ATP + UDP <=> ADP + UTP (R00156, EC 2.7.4.6). Catalysed by nucleoside-diphosphate kinase: B8P98_07175.
3) UTP => CTP. ATP + UTP + Ammonia <=> ADP + Orthophosphate + CTP (R00571, EC 6.3.4.2). Catalysed by CTP synthase: pyrG (B8P98_05470). Alternatively: ATP + UTP + L-Glutamine + H2O <=> ADP + Orthophosphate + CTP + L-Glutamate (R00573, EC 6.3.4.2). Catalysed by CTP synthase: pyrG.
4) CTP <=> CDP. ATP + CDP <=> ADP + CTP (R00570, EC 2.7.4.6). Catalysed by nucleoside-diphosphate kinase: B8P98_07175.

Reaction sequence 6 (genes listed for only part of it):
1) AMP => IMP. Reaction R00181.
2) IMP => Inosine. IMP + H2O <=> Inosine + Orthophosphate (R01126, EC 3.1.3.5, 3.1.3.-). Catalysed by 5'-nucleotidase: B8P98_20195; 5'/3'-nucleotidase: B8P98_05610; 5'-nucleotidase / UDP-sugar diphosphatase: ushA (B8P98_21240); GMP/IMP 5'-nucleotidase: B8P98_01790.
3) From the substrate of step 1: AMP => Adenosine. AMP + H2O <=> Adenosine + Orthophosphate (R00183, EC 3.1.3.5). Catalysed by 5'-nucleotidase: B8P98_20195; 5'/3'-nucleotidase: B8P98_05610; 5'-nucleotidase / UDP-sugar diphosphatase: ushA.
4) Adenosine => Inosine. Adenosine + H2O <=> Inosine + Ammonia (R01560, EC 3.5.4.4). Catalysed by adenosine deaminase: B8P98_12700; purine-nucleoside/S-methyl-5'-thioadenosine phosphorylase / adenosine deaminase: B8P98_06800, B8P98_11825.
5) Inosine <=> Hypoxanthine. Inosine + Orthophosphate <=> Hypoxanthine + alpha-D-Ribose 1-phosphate (R01863, EC 2.4.2.1). Catalysed by purine-nucleoside phosphorylase: deoD (B8P98_23910); purine-nucleoside/S-methyl-5'-thioadenosine phosphorylase / adenosine deaminase: B8P98_06800, B8P98_11825; purine/pyrimidine-nucleoside phosphorylase: B8P98_21890.
6) Hypoxanthine => Xanthine. Reaction R01768 or R01769.
7) Xanthine => Urate. Reaction R02103 or R02107.

Reaction sequence 7 (genes listed for only part of it):
1) GMP => Guanosine. GMP + H2O <=> Guanosine + Orthophosphate (R01227, EC 3.1.3.5, 3.1.3.-). Catalysed by 5'-nucleotidase: B8P98_20195; 5'/3'-nucleotidase: B8P98_05610; 5'-nucleotidase / UDP-sugar diphosphatase: ushA; GMP/IMP 5'-nucleotidase: B8P98_01790.
2) Guanosine <=> Guanine. Guanosine + Orthophosphate <=> Guanine + alpha-D-Ribose 1-phosphate (R02147, EC 2.4.2.1). Catalysed by purine-nucleoside phosphorylase: deoD; purine-nucleoside/S-methyl-5'-thioadenosine phosphorylase / adenosine deaminase: B8P98_06800, B8P98_11825; purine/pyrimidine-nucleoside phosphorylase: B8P98_21890.
3) Guanine => Xanthine. Guanine + H2O <=> Xanthine + Ammonia (R01676, EC 3.5.4.3). Catalysed by guanine deaminase: B8P98_08055, guaD (B8P98_13605).
4) Xanthine => Urate. Reaction R02103 or R02107.

Further reactions:
* AMP => Adenine. AMP + H2O <=> Adenine + D-Ribose 5-phosphate (R00182, EC 3.2.2.4). Catalysed by AMP nucleosidase: B8P98_09740; pyrimidine/purine-5'-nucleotide nucleosidase: B8P98_05395.
* Adenine <=> AMP. AMP + Diphosphate <=> Adenine + 5-Phospho-alpha-D-ribose 1-diphosphate (R00190, EC 2.4.2.7). Catalysed by adenine phosphoribosyltransferase: B8P98_21295.
* Adenine => Hypoxanthine. Adenine + H2O <=> Hypoxanthine + Ammonia (R01244, EC 3.5.4.2). Catalysed by adenine deaminase: B8P98_09110.
* Hypoxanthine => IMP. IMP + Diphosphate <=> Hypoxanthine + 5-Phospho-alpha-D-ribose 1-diphosphate (R01132, EC 2.4.2.8). Catalysed by hypoxanthine phosphoribosyltransferase: B8P98_12270, B8P98_22960.
* GMP => IMP. IMP + Ammonia + NADP+ <=> GMP + NADPH + H+ (R01134, EC 1.7.1.7). Catalysed by GMP reductase: B8P98_23190.
* dGTP => Deoxyguanosine. dGTP + H2O <=> Deoxyguanosine + Triphosphate (R01856, EC 3.1.5.1). Catalysed by dGTPase: B8P98_22735.
* dGMP => Deoxyguanosine. dGMP + H2O <=> Deoxyguanosine + Orthophosphate (R01968, EC 3.1.3.5, 3.1.3.89). Catalysed by 5'-nucleotidase: B8P98_20195; 5'/3'-nucleotidase: B8P98_05610; 5'-deoxynucleotidase: B8P98_08360; 5'-nucleotidase / UDP-sugar diphosphatase: ushA.
* Deoxyguanosine <=> Guanine. Deoxyguanosine + Orthophosphate <=> Guanine + 2-Deoxy-D-ribose 1-phosphate (R01969, EC 2.4.2.1). Catalysed by purine-nucleoside phosphorylase: deoD.
* Guanine => GMP. GMP + Diphosphate <=> Guanine + 5-Phospho-alpha-D-ribose 1-diphosphate (R01229, EC 2.4.2.22, 2.4.2.8). Catalysed by hypoxanthine phosphoribosyltransferase: B8P98_12270, B8P98_22960; xanthine phosphoribosyltransferase: B8P98_22345.
* dGMP <=> dGDP. ATP + dGMP <=> ADP + dGDP (R02090, EC 2.7.4.8). Catalysed by guanylate kinase: B8P98_00595.
* CMP => Cytosine. CMP + H2O <=> Cytosine + D-Ribose 5-phosphate (R00510, EC 3.2.2.10). Catalysed by pyrimidine/purine-5'-nucleotide nucleosidase: B8P98_05395.
* UMP => Uridine. UMP + H2O <=> Uridine + Orthophosphate (R00963, EC 3.1.3.5). Catalysed by 5'-nucleotidase: B8P98_20195; 5'/3'-nucleotidase: B8P98_05610; 5'-nucleotidase / UDP-sugar diphosphatase: ushA.
* UMP => Uracil. UMP + H2O <=> Uracil + D-Ribose 5-phosphate (R12955, EC 3.2.2.10). Catalysed by pyrimidine/purine-5'-nucleotide nucleosidase: B8P98_05395.
* Uridine => Uracil. Uridine + H2O <=> Uracil + D-Ribose (R01080, EC 3.2.2.3, 3.2.2.8). Catalysed by non-specific riboncleoside hydrolase: B8P98_23675.
* Uridine <=> Uracil. Uridine + Orthophosphate <=> Uracil + alpha-D-Ribose 1-phosphate (R01876, EC 2.4.2.2). Catalysed by purine/pyrimidine-nucleoside phosphorylase: B8P98_21890.
* CMP => Cytidine. CMP + H2O <=> Cytidine + Orthophosphate (R00511, EC 3.1.3.5). Catalysed by 5'-nucleotidase: B8P98_20195; 5'/3'-nucleotidase: B8P98_05610; 5'-nucleotidase / UDP-sugar diphosphatase: ushA.
* Cytidine => Uridine. Cytidine + H2O <=> Uridine + Ammonia (R01878, EC 3.5.4.5). Catalysed by cytidine deaminase: B8P98_08925.
* Cytidine => Cytosine. Cytidine + H2O <=> Cytosine + D-Ribose (R02137, EC 3.2.2.8). Catalysed by non-specific riboncleoside hydrolase: B8P98_23675.
* Cytidine <=> Cytosine. Cytidine + Orthophosphate <=> Cytosine + alpha-D-Ribose 1-phosphate (R02296, EC 2.4.2.2). Catalysed by purine/pyrimidine-nucleoside phosphorylase: B8P98_21890.
* dUMP => dUDP. ATP + dUMP <=> ADP + dUDP (R02098, EC 2.7.4.9). Catalysed by dTMP kinase: B8P98_17760.
* dUMP => Deoxyuridine. dUMP + H2O <=> Deoxyuridine + Orthophosphate (R02102, EC 3.1.3.5, 3.1.3.89). Catalysed by 5'-nucleotidase: B8P98_20195; 5'/3'-nucleotidase: B8P98_05610; 5'-deoxynucleotidase: B8P98_08360; 5'-nucleotidase / UDP-sugar diphosphatase: ushA.
* Deoxyuridine => dUMP. ATP + Deoxyuridine <=> ADP + dUMP (R02099, EC 2.7.1.21). Catalysed by thymidine kinase: B8P98_11400.
* dCMP => Deoxycytidine. dCMP + H2O <=> Deoxycytidine + Orthophosphate (R01664, EC 3.1.3.5, 3.1.3.89). Catalysed by 5'-nucleotidase: B8P98_20195; 5'/3'-nucleotidase: B8P98_05610; 5'-deoxynucleotidase: B8P98_08360; 5'-nucleotidase / UDP-sugar diphosphatase: ushA.
* Deoxycytidine => Deoxyuridine. Deoxycytidine + H2O <=> Deoxyuridine + Ammonia (R02485, EC 3.5.4.5). Catalysed by cytidine deaminase: B8P98_08925.
* dTMP => Thymidine. dTMP + H2O <=> Thymidine + Orthophosphate (R01569, EC 3.1.3.5, 3.1.3.89). Catalysed by 5'-nucleotidase: B8P98_20195; 5'/3'-nucleotidase: B8P98_05610; 5'-deoxynucleotidase: B8P98_08360; 5'-nucleotidase / UDP-sugar diphosphatase: ushA.
* Thymidine => dTMP. ATP + Thymidine <=> ADP + dTMP (R01567, EC 2.7.1.21). Catalysed by thymidine kinase: B8P98_11400.
* dTMP => Thymine. dTMP + H2O <=> Thymine + 2-Deoxy-D-ribose 1-phosphate (R12956, EC 3.2.2.10). Catalysed by pyrimidine/purine-5'-nucleotide nucleosidase: B8P98_05395.
* Thymidine <=> Thymine. Thymidine + Orthophosphate <=> Thymine + 2-Deoxy-D-ribose 1-phosphate (R01570, EC 2.4.2.2, 2.4.2.4). Catalysed by thymidine phosphorylase: deoA (B8P98_23920); purine/pyrimidine-nucleoside phosphorylase: B8P98_21890.
* dTTP => dTMP. dTTP + H2O <=> dTMP + Diphosphate (R11323, EC 3.6.1.9). Catalysed by nucleoside triphosphate diphosphatase: B8P98_05465.
* Inosine <=> IMP. ATP + Inosine <=> ADP + IMP (R01131, EC 2.7.1.73). Catalysed by inosine kinase: B8P98_21255.
* Adenosine <=> Adenine. Adenosine + Orthophosphate <=> Adenine + alpha-D-Ribose 1-phosphate (R01561, EC 2.4.2.1). Catalysed by purine-nucleoside phosphorylase: deoD; purine-nucleoside/S-methyl-5'-thioadenosine phosphorylase / adenosine deaminase: B8P98_06800, B8P98_11825; purine/pyrimidine-nucleoside phosphorylase: B8P98_21890.
* Xanthine => Xanthosine 5'-phosphate. Xanthosine 5'-phosphate + Diphosphate <=> Xanthine + 5-Phospho-alpha-D-ribose 1-diphosphate (R02142, EC 2.4.2.22, 2.4.2.8). Catalysed by hypoxanthine phosphoribosyltransferase: B8P98_12270, B8P98_22960; xanthine phosphoribosyltransferase: B8P98_22345.
* Xanthosine 5'-phosphate => Xanthosine. Xanthosine 5'-phosphate + H2O <=> Xanthosine + Orthophosphate (R02719, EC 3.1.3.5). Catalysed by 5'-nucleotidase: B8P98_20195; 5'/3'-nucleotidase: B8P98_05610; 5'-nucleotidase / UDP-sugar diphosphatase: ushA.
* Xanthosine <=> Xanthine. Xanthosine + Orthophosphate <=> Xanthine + alpha-D-Ribose 1-phosphate (R02297, EC 2.4.2.1). Catalysed by purine-nucleoside phosphorylase: deoD; purine/pyrimidine-nucleoside phosphorylase: B8P98_21890.
* ATP => AMP. ATP + H2O <=> AMP + Diphosphate (R00087, EC 3.6.1.9). Catalysed by nucleoside triphosphate diphosphatase: B8P98_05465.
* ATP => dATP. ATP + Formate <=> dATP + CO2 + H2O (R11634, EC 1.1.98.6). Catalysed by ribonucleoside-triphosphate reductase (formate): B8P98_24865.
* GTP => GMP. GTP + H2O <=> GMP + Diphosphate (R00426, EC 3.6.1.9). Catalysed by nucleoside triphosphate diphosphatase: B8P98_05465.
* GTP => dGTP. GTP + Formate <=> dGTP + CO2 + H2O (R11633, EC 1.1.98.6). Catalysed by ribonucleoside-triphosphate reductase (formate): B8P98_24865.
* UTP => UMP. UTP + H2O <=> UMP + Diphosphate (R00662, EC 3.6.1.9). Catalysed by nucleoside triphosphate diphosphatase: B8P98_05465.
* UTP => dUTP. UTP + Formate <=> dUTP + CO2 + H2O (R11635, EC 1.1.98.6). Catalysed by ribonucleoside-triphosphate reductase (formate): B8P98_24865.
* CTP => CMP. CTP + H2O <=> CMP + Diphosphate (R00515, EC 3.6.1.9). Catalysed by nucleoside triphosphate diphosphatase: B8P98_05465.
* CTP => dCTP. CTP + Formate <=> dCTP + CO2 + H2O (R11636, EC 1.1.98.6). Catalysed by ribonucleoside-triphosphate reductase (formate): B8P98_24865.
* Guanosine <=> GMP. ATP + Guanosine <=> ADP + GMP (R01228, EC 2.7.1.73). Catalysed by inosine kinase: B8P98_21255.
* XTP => Xanthosine 5'-phosphate. XTP + H2O <=> Xanthosine 5'-phosphate + Diphosphate (R02720, EC 3.6.1.66). Catalysed by XTP/dITP diphosphohydrolase: B8P98_03900.
* dIDP <=> dITP. ATP + dIDP <=> ADP + dITP (R03530, EC 2.7.4.6). Catalysed by nucleoside-diphosphate kinase: B8P98_07175.
* dITP => 2'-Deoxyinosine 5'-phosphate. dITP + H2O <=> 2'-Deoxyinosine 5'-phosphate + Diphosphate (R03531, EC 3.6.1.66). Catalysed by XTP/dITP diphosphohydrolase: B8P98_03900.
* 2'-Deoxyinosine 5'-phosphate => Deoxyinosine. 2'-Deoxyinosine 5'-phosphate + H2O <=> Deoxyinosine + Orthophosphate (R12958, EC 3.1.3.5, 3.1.3.89). Catalysed by 5'-nucleotidase: B8P98_20195; 5'/3'-nucleotidase: B8P98_05610; 5'-deoxynucleotidase: B8P98_08360; 5'-nucleotidase / UDP-sugar diphosphatase: ushA.
* Deoxyinosine <=> Hypoxanthine. Deoxyinosine + Orthophosphate <=> Hypoxanthine + 2-Deoxy-D-ribose 1-phosphate (R02748, EC 2.4.2.1). Catalysed by purine-nucleoside phosphorylase: deoD.
* XTP => XDP. XTP + H2O <=> XDP + Orthophosphate (R12589, EC 3.6.1.73). Catalysed by inosine/xanthosine triphosphatase: B8P98_23855.
* ITP => IDP. ITP + H2O <=> IDP + Orthophosphate (R00719, EC 3.6.1.73). Catalysed by inosine/xanthosine triphosphatase: B8P98_23855.
* IDP <=> ITP. ATP + IDP <=> ADP + ITP (R00722, EC 2.7.4.6). Catalysed by nucleoside-diphosphate kinase: B8P98_07175.
* dAMP <=> dADP. ATP + dAMP <=> ADP + dADP (R01547, EC 2.7.4.3). Catalysed by adenylate kinase: B8P98_21265.
* dAMP => Deoxyadenosine. dAMP + H2O <=> Deoxyadenosine + Orthophosphate (R02088, EC 3.1.3.5, 3.1.3.89). Catalysed by 5'-nucleotidase: B8P98_20195; 5'/3'-nucleotidase: B8P98_05610; 5'-deoxynucleotidase: B8P98_08360; 5'-nucleotidase / UDP-sugar diphosphatase: ushA.
* Deoxyadenosine => Deoxyinosine. Deoxyadenosine + H2O <=> Deoxyinosine + Ammonia (R02556, EC 3.5.4.4). Catalysed by adenosine deaminase: B8P98_12700.
* Deoxyadenosine <=> Adenine. Deoxyadenosine + Orthophosphate <=> Adenine + 2-Deoxy-D-ribose 1-phosphate (R02557, EC 2.4.2.1). Catalysed by purine-nucleoside phosphorylase: deoD.

This pathway is Nucleotide metabolism - Klebsiella quasivariicola.
KEGG pathway kqv01232
Class: Pathway map

Modules complete in this genome:
* Adenine ribonucleotide biosynthesis, IMP => ADP,ATP (M00049)
* Guanine ribonucleotide biosynthesis, IMP => GDP,GTP (M00050)
* Deoxyribonucleotide biosynthesis, ADP/GDP/CDP/UDP => dATP/dGTP/dCTP/dUTP (M00053)
* Pyrimidine deoxyribonucleotide biosynthesis, UDP => dTTP (M00938)
